One subsystem of Klebsiella_pneumoniae_subsp._pneumoniae_HS11286_Metacyc (JunGeng/Microbiota-D3), a genome-scale metabolic model of Klebsiella pneumoniae subsp. pneumoniae HS11286: 5 reactions and 8 genes.

1. transketolase;D-fructose 6-phosphate:D-glyceraldehyde-3-phosphate glycolaldehydetransferase, EC 2.2.1.1
   D-erythrose 4-phosphate + D-xylulose 5-phosphate ⇌ beta-D-fructofuranose 6-phosphate + D-glyceraldehyde 3-phosphate  (system)
   Genes: KPHS_14340 [YP_005225734.1] or KPHS_16570 [YP_005225957.1] or KPHS_38690 [YP_005228169.1] or KPHS_44230 [YP_005228723.1]

2. transaldolase, EC 2.2.1.2
   Sedoheptulose7-phosphate + D-glyceraldehyde 3-phosphate ⇌ D-erythrose 4-phosphate + beta-D-fructofuranose 6-phosphate  (system)
   Genes: KPHS_07180 [YP_005225018.1] or KPHS_38680 [YP_005228168.1]

3. transketolase;sedoheptulose-7-phosphate:D-glyceraldehyde-3-phosphate glycoaldehyde transferase, EC 2.2.1.1
   Sedoheptulose7-phosphate + D-glyceraldehyde 3-phosphate ⇌ ribose-5-phosphate + D-xylulose 5-phosphate  (system)
   Genes: KPHS_14340 [YP_005225734.1] or KPHS_16570 [YP_005225957.1] or KPHS_38690 [YP_005228169.1] or KPHS_44230 [YP_005228723.1]

4. ribose-5-phosphate isomerase;ribose-5-phosphate isomerase A;ribose 5-phosphate isomerase, EC 5.3.1.6
   ribose-5-phosphate ⇌ D-ribulose 5-phosphate  (system)
   Genes: KPHS_44140 [YP_005228714.1]

5. ribulose-phosphate 3-epimerase;ribulose phosphate 3-epimerase;pentose-5-phosphate 3-epimerase, EC 5.1.3.1
   D-ribulose 5-phosphate ⇌ D-xylulose 5-phosphate  (system)
   Genes: KPHS_49090 [YP_005229209.1]

Genes: KPHS_14340, KPHS_16570, KPHS_38690, KPHS_44230, KPHS_49090, KPHS_44140, KPHS_07180, KPHS_38680

Subsystem: pentose phosphate pathway (non-oxidative branch)